Nicotinate and nicotinamide metabolism in Saccharomyces cerevisiae S288C
Subsystem of The Consensus Genome-Scale Metabolic Model of Yeast (hongzhonglu/digital_cell_course), a genome-scale metabolic model of Saccharomyces cerevisiae S288C. It holds 14 reactions and 15 genes.

- H2O + NAD → AMP + 2 H+ + NMN in the peroxisome. NAD diphosphatase (EC 3.6.1.22), encoded by NPY1.
- ATP + NAD → ADP + H+ + NADP(+) in the cytoplasm. NAD kinase (EC 2.7.1.23, 2.7.1.86), encoded by YEF1 or UTR1. PMID 15978040.
- ATP + NAD → ADP + H+ + NADP(+) in the mitochondrion. NAD kinase (EC 2.7.1.23, 2.7.1.86), encoded by YEF1 or UTR1 or POS5. PMID 15978040.
- H2O + NAD → ADP-ribose + H+ + nicotinamide in the nucleus. NAD nucleosidase nuclear (EC 3.5.1.-), encoded by SIR2 or HST4 or HST1 or HST3 or HST2. PMID 17482543.
- ATP + NADH → ADP + H+ + NADPH in the cytoplasm. NADH kinase (EC 2.7.1.23, 2.7.1.86), encoded by YEF1 or UTR1. PMID 15978040.
- ATP + NADH → ADP + H+ + NADPH in the mitochondrion. NADH kinase mitochondrial (EC 2.7.1.23, 2.7.1.86), encoded by YEF1 or UTR1 or POS5. PMID 15978040.
- nicotinamide + S-adenosyl-L-methionine → 1-methylnicotinamide + S-adenosyl-L-homocysteine in the cytoplasm. nicotinamide N-methyltransferase (EC 2.1.1.-), encoded by NNT1. PMID 12736687.
- ATP + H+ + NMN → diphosphate + NAD in the cytoplasm. nicotinamide-nucleotide adenylyltransferase (EC 2.7.7.1, 2.7.7.18), encoded by POF1 or NMA1. PMID 15078171.
- ATP + H+ + NMN → diphosphate + NAD in the nucleus. nicotinamide-nucleotide adenylyltransferase (EC 2.7.7.1, 2.7.7.18), encoded by NMA2 or NMA1. PMID 15078171.
- 2 H+ + PRPP + quinolinate → CO2 + diphosphate + nicotinic acid D-ribonucleotide in the cytoplasm. nicotinate-nucleotide diphosphorylase (carboxylating) (EC 2.4.2.19), encoded by BNA6.
- ATP + H+ + nicotinic acid D-ribonucleotide → deamido-NAD(+) + diphosphate in the cytoplasm. nicotinate-nucleotide adenylyltransferase (EC 2.7.7.1, 2.7.7.18), encoded by NMA2 or NMA1. PMID 15078171.
- ATP + deamido-NAD(+) + H2O + L-glutamine → AMP + diphosphate + H+ + L-glutamate + NAD in the cytoplasm. NAD synthase (EC 6.3.5.1), encoded by QNS1. PMID 12771147.
- 2 H+ + PRPP + quinolinate → CO2 + diphosphate + nicotinic acid D-ribonucleotide in the mitochondrion. nicotinate-nucleotide diphosphorylase (carboxylating) (EC 2.4.2.19), encoded by BNA6.
- H2O + deamido-NAD(+) → AMP + 2 H+ + nicotinic acid D-ribonucleotide in the peroxisome. deamino-NAD diphosphatase (EC 3.6.1.22), encoded by NPY1. New rxns from databases curation (PR #304)

Genes: NPY1, YEF1, UTR1, POS5, SIR2, HST4, HST1, HST3, HST2, QNS1, NNT1, POF1, NMA1, NMA2, BNA6